# Cardiolipin Biosynthesis CL(18:2(9Z,12Z)/18:0/18:2(9Z,12Z)/18:1(11Z)) (SMP0079512, PW080528)

Organism: Bos taurus
Category: Metabolic
Propagated by homology from PW030191

## Description
Cardiolipin (CL) is an important component of the inner mitochondrial membrane where it constitutes about 20% of the total lipid composition. It is essential for the optimal function of numerous enzymes that are involved in mitochondrial energy metabolism. (Wikipedia) Cardiolipin biosynthesis occurs mainly in the mitochondria, but there also exists an alternative synthesis route for CDP-diacylglycerol that takes place in the endoplasmic reticulum. This second route may supplement this pathway. All membrane-localized enzymes are coloured dark green in the image. First, dihydroxyacetone phosphate (or glycerone phosphate) from glycolysis is used by the cytosolic enzyme glycerol-3-phosphate dehydrogenase [NAD(+)] to synthesize sn-glycerol 3-phosphate. Second, the mitochondrial outer membrane enzyme glycerol-3-phosphate acyltransferase esterifies an acyl-group to the sn-1 position of sn-glycerol 3-phosphate to form 1-acyl-sn-glycerol 3-phosphate (lysophosphatidic acid or LPA). Third, the enzyme 1-acyl-sn-glycerol-3-phosphate acyltransferase converts LPA into phosphatidic acid (PA or 1,2-diacyl-sn-glycerol 3-phosphate) by esterifying an acyl-group to the sn-2 position of the glycerol backbone. PA is then transferred to the inner mitochondrial membrane to continue cardiolipin synthesis. Fourth, magnesium-dependent phosphatidate cytidylyltransferase catalyzes the conversion of PA into CDP-diacylglycerol. Fifth, CDP-diacylglycerol--glycerol-3-phosphate 3-phosphatidyltransferase synthesizes phosphatidylglycerophosphate (PGP). Sixth, phosphatidylglycerophosphatase and protein-tyrosine phosphatase dephosphorylates PGP to form phosphatidylglycerol (PG). Last, cardiolipin synthase catalyzes the synthesis of cardiolipin by transferring a phosphatidyl group from a second CDP-diacylglycerol to PG. It requires a divalent metal cation cofactor.

## Proteins
Glycerol-3-phosphate dehydrogenase [NAD(+)], cytoplasmic (GPD1, Q5EA88); Phosphatidate cytidylyltransferase 2 (CDS2, A0JNC1); Dihydroxyacetone phosphate acyltransferase (GNPAT, A4IF87); CDP-diacylglycerol--glycerol-3-phosphate 3-phosphatidyltransferase, mitochondrial (PGS1, Q2KJ28); CRLS1 protein (CRLS1, A5PJS7); Protein tyrosine phosphatase, mitochondrial 1 (PTPMT1, Q2NKZ7); 1-acyl-sn-glycerol-3-phosphate acyltransferase delta (AGPAT4, Q5E9R2)

## Metabolites
CDP-DG(18:2(9Z,12Z)/18:0); CDP-DG(18:2(9Z,12Z)/18:1(11Z)); CL(18:2(9Z,12Z)/18:0/18:2(9Z,12Z)/18:1(11Z)); Coenzyme A; Cytidine monophosphate; Cytidine triphosphate; Dihydroxyacetone phosphate; Glycerol 3-phosphate; Hydrogen Ion; LPA(18:2(9Z,12Z)/0:0); Linoleoyl-CoA; NAD; NADH; PA(18:2(9Z,12Z)/18:0); PG(18:2(9Z,12Z)/18:0); PGP(18:2(9Z,12Z)/18:0); Phosphate; Pyrophosphate; Stearoyl-CoA; Water

## Reactions
1. NADH + Dihydroxyacetone phosphate + Hydrogen Ion => NAD + Glycerol 3-phosphate; enzyme: Glycerol-3-phosphate dehydrogenase [NAD(+)], cytoplasmic (GPD1)
2. Linoleoyl-CoA + Glycerol 3-phosphate => Coenzyme A + LPA(18:2(9Z,12Z)/0:0); enzyme: Dihydroxyacetone phosphate acyltransferase (GNPAT)
3. Stearoyl-CoA + LPA(18:2(9Z,12Z)/0:0) => Coenzyme A + PA(18:2(9Z,12Z)/18:0); enzyme: 1-acyl-sn-glycerol-3-phosphate acyltransferase delta (AGPAT4)
4. Transport: PA(18:2(9Z,12Z)/18:0) [Mitochondrial Outer Membrane] => PA(18:2(9Z,12Z)/18:0) [Mitochondrial Inner Membrane]
5. Cytidine triphosphate + PA(18:2(9Z,12Z)/18:0) => CDP-DG(18:2(9Z,12Z)/18:0) + Pyrophosphate; enzyme: Phosphatidate cytidylyltransferase 2 (CDS2); EC 2.7.7.41
6. CDP-DG(18:2(9Z,12Z)/18:0) + Glycerol 3-phosphate => Cytidine monophosphate + PGP(18:2(9Z,12Z)/18:0); enzyme: CDP-diacylglycerol--glycerol-3-phosphate 3-phosphatidyltransferase, mitochondrial (PGS1); EC 2.7.8.5
7. Water + PGP(18:2(9Z,12Z)/18:0) => PG(18:2(9Z,12Z)/18:0) + Phosphate; enzyme: Protein tyrosine phosphatase, mitochondrial 1 (PTPMT1)
8. CDP-DG(18:2(9Z,12Z)/18:1(11Z)) + PG(18:2(9Z,12Z)/18:0) => Cytidine monophosphate + CL(18:2(9Z,12Z)/18:0/18:2(9Z,12Z)/18:1(11Z)); enzyme: CRLS1 protein (CRLS1)

## Linked pathways
Glycolysis via Dihydroxyacetone phosphate

## References
PMID 22409430